BiGGr 562_58369: Unassigned
Organism: Escherichia coli (genome 562.58369)
26 reactions and 36 genes.
The model file names no subsystems; reactions are grouped by the subsystem or pathway that their identifiers have in BiGG, VMH, KEGG or MetaCyc, so a group may be only a fragment of its pathway.

reaction | equation | compartment | EC | gene rule | PMID
H2CO3D: HCO3 equilibration reaction | CO2 + H2O <=> hydrogencarbonate + hydron | cytosol | - | BOGFCJGL_04283 or BOGFCJGL_04575 | -
SPODM_1: superoxide dismutase | 2 hydron + 2 superoxide => hydrogen peroxide + dioxygen | cytosol | - | BOGFCJGL_03586 or BOGFCJGL_02270 | -
URIC: uricase | 2 H2O + dioxygen + 7H-purine-2,6,8-triol => 1-(5-hydroxy-2-oxo-2,3-dihydroimidazol-4-yl)urea + CO2 + hydrogen peroxide | cytosol | 1.7.3.3 | - | -
NADHPO: NADH peroxidase | hydrogen peroxide + hydron + NADH(2-) => 2 H2O + NAD(1-) | cytosol | 1.11.1.1 | BOGFCJGL_04845 and BOGFCJGL_04844 | -
BETALDHx: betaine-aldehyde dehydrogenase | betaine aldehyde + H2O + NAD(1-) => glycine betaine + 2 hydron + NADH(2-) | cytosol | 1.2.1.8 | BOGFCJGL_04549 | -
CHOLD: choline dehydrogenase | choline + NAD(1-) => betaine aldehyde + hydron + NADH(2-) | cytosol | 1.1.1, 1.1.1.1 | BOGFCJGL_04548 | -
BETALDHy: betaine-aldehyde dehydrogenase | betaine aldehyde + H2O + NADP(3-) => glycine betaine + 2 hydron + NADPH(4-) | cytosol | 1.2.1.8 | BOGFCJGL_04549 | -
__Ecoli_panGEMs__FLDR2: Flavodoxin reductase (NADPH) | 2 Flavodoxin semi oxidized + NADPH(4-) => 2 Flavodoxin reduced + hydron + NADP(3-) | cytosol | - | (BOGFCJGL_03602 and BOGFCJGL_00953) or (BOGFCJGL_03602 and BOGFCJGL_04916) | -
__Ecoli_panGEMs__CYANST: Cyanide sulfurtransferase | Thiosulfate + hydrogen cyanide => hydron + sulfite + thiocyanate | cytosol | - | BOGFCJGL_00313 or BOGFCJGL_01189 or BOGFCJGL_01333 | -
CAT: catalase | 2 hydrogen peroxide => 2 H2O + dioxygen | cytosol | 1.11.1.21, 1.11.1.6 | BOGFCJGL_02192 or BOGFCJGL_03623 | -
SPODMpp: superoxide dismutase | 2 hydron + 2 superoxide => hydrogen peroxide + dioxygen | periplasm | 1.15.1.1 | BOGFCJGL_02281 | -
PPTHpp: Phosphonate hydrogenase (periplasm) | H2O + hydrogenphosphite => dihydrogen + phosphate | periplasm | - | BOGFCJGL_04615 | -
__Ecoli_panGEMs__GRXR: Glutaredoxin reductase | Glutaredoxin (oxidized) + 2 glutathionate(1-) => Glutaredoxin (reduced) + glutathione disulfide(2-) | cytosol | - | BOGFCJGL_02993 or BOGFCJGL_00082 or BOGFCJGL_02272 or BOGFCJGL_05082 | -
ACONMT: Trans-aconitate methyltransferase | trans-aconitate(3-) + (S)-S-adenosyl-L-methionine => (2E)-3-(methoxycarbonyl)pent-2-enedioate(2-) + S-adenosyl-L-homocysteine zwitterion | cytosol | 2.1.1.144 | BOGFCJGL_02428 | -
__Ecoli_panGEMs__SELNPS: Selenophosphate synthase | ATP(4-) + H2O + selanide => Selenophosphate + adenosine 5'-monophosphate(2-) + phosphate | cytosol | - | BOGFCJGL_02159 | -
__Ecoli_panGEMs__ALPATE160pp: Apolipoprotein N-acyltransferase (phosphatidylethanolamine, periplasm) | Applipoprotein + 1,2-dihexadecanoyl-sn-glycero-3-phosphoethanolamine zwitterion => 2-hexadecanoyl-sn-glycero-3-phosphoethanolamine zwitterion + Lipoprotein | periplasm | - | BOGFCJGL_02248 and BOGFCJGL_04894 | -
__Ecoli_panGEMs__ALPATG160pp: Apolipoprotein N-acyltransferase (phosphatidylglycerol, periplasm) | Applipoprotein + Phosphatidylglycerol (dihexadecanoyl, n-C16:0) => 2-Acyl-sn-glycero-3-phosphoglycerol (n-C16:0) + Lipoprotein | periplasm | - | BOGFCJGL_02248 and BOGFCJGL_04894 | -
__Ecoli_panGEMs__THIORDXi: Hydrogen peroxide reductase (thioredoxin) | Reduced thioredoxin + hydrogen peroxide => Oxidized thioredoxin + 2 H2O | cytosol | - | (BOGFCJGL_03454 and BOGFCJGL_01380) or BOGFCJGL_02214 or (BOGFCJGL_01272 and BOGFCJGL_01380) | -
__Ecoli_panGEMs__DSBCGT: DsbC:glutathione thiotransferase | Protein disulfide isomerase II (oxidized) + 2 glutathionate(1-) => Protein disulfide isomerase II (reduced) + glutathione disulfide(2-) | periplasm | - | BOGFCJGL_00955 | -
__Ecoli_panGEMs__DSBGGT: DsbG:glutathione thiotransferase | Periplasmic disulfide isomerase/thiol-disulphide oxidase (oxidized) + 2 glutathionate(1-) => Periplasmic disulfide isomerase/thiol-disulphide oxidase (reduced) + glutathione disulfide(2-) | periplasm | - | BOGFCJGL_04843 | -
__Ecoli_panGEMs__DSBAO1: DsbA protein reoxidation reaction (aerobic) | Periplasmic protein disulfide isomerase I (reduced) [periplasm] + ubiquinone-8 [cytosol] => Periplasmic protein disulfide isomerase I (oxidized) [periplasm] + ubiquinol-8 [cytosol] | several | - | BOGFCJGL_02900 and BOGFCJGL_03532 | -
__Ecoli_panGEMs__DSBAO2: DsbA protein reoxidation reaction (anaerobic) | Periplasmic protein disulfide isomerase I (reduced) [periplasm] + menaquinone-8 [cytosol] => Periplasmic protein disulfide isomerase I (oxidized) [periplasm] + menaquinol-8 [cytosol] | several | - | BOGFCJGL_02900 and BOGFCJGL_03532 | -
__Ecoli_panGEMs__DSBDR: DsbD reductase | Fused thiol:disulfide interchange protein (oxidized) + Reduced thioredoxin => Fused thiol:disulfide interchange protein (reduced) + Oxidized thioredoxin | cytosol | - | (BOGFCJGL_01272 and BOGFCJGL_03904) or (BOGFCJGL_03454 and BOGFCJGL_03904) | -
TEO2M: tellurite methyltransferase | (S)-S-adenosyl-L-methionine + tellurite => S-adenosyl-L-homocysteine zwitterion + methanetelluronate(1-) | cytosol | - | BOGFCJGL_02524 | -
GTHPi: glutathione peridoxase | 2 glutathionate(1-) + hydrogen peroxide => glutathione disulfide(2-) + 2 H2O | cytosol | 1.11.1.9 | BOGFCJGL_02214 | -
ACONIs: aconitate isomerase (spontaneous) | trans-aconitate(3-) <=> cis-aconitate(3-) | cytosol | 5.3.3.7 | none (spontaneous) | -